One subsystem of blankName (saracardoso/Metabolic_Models), a genome-scale metabolic model of Homo sapiens: 38 reactions and 12 genes.

reaction | equation | compartment | EC | gene rule | PMID
MAR03170 | FAD + heneicosanoyl-CoA => (2E)-heneicosenoyl-CoA + FADH2 | mitochondria | 1.3.8.7, 1.3.8.8, 1.3.8.9, 1.3.99.- | ACADVL or ACADL or ACADM or ACAD9 | -
MAR03171 | (2E)-heneicosenoyl-CoA + H2O => 3-hydroxyheneicosanoyl-CoA | mitochondria | 4.2.1.17 | HADHA and EHHADH and ECHS1 | -
MAR03172 | 3-hydroxyheneicosanoyl-CoA + NAD+ => 3-oxoheneicosanoyl-CoA + H+ + NADH | mitochondria | 1.1.1.35, 1.1.1.211 | HSD17B10 and HADHA and HADH | -
MAR03173 | 3-oxoheneicosanoyl-CoA + CoA => acetyl-CoA + nonadecanoyl-CoA | mitochondria | 2.3.1.16, 1.1.1.211 | HADHA and HADHB and ACAA2 | -
MAR03174 | FAD + nonadecanoyl-CoA => (2E)-nonadecenoyl-CoA + FADH2 | mitochondria | 1.3.8.7, 1.3.8.8, 1.3.8.9, 1.3.99.- | ACADVL or ACADL or ACADM or ACAD9 | -
MAR03175 | (2E)-nonadecenoyl-CoA + H2O => 3-hydroxynonadecanoyl-CoA | mitochondria | 4.2.1.17 | HADHA and EHHADH and ECHS1 | -
MAR03176 | 3-hydroxynonadecanoyl-CoA + NAD+ => 3-oxononadecanoyl-CoA + H+ + NADH | mitochondria | 1.1.1.35, 1.1.1.211 | HSD17B10 and HADHA and HADH | -
MAR03177 | 3-oxononadecanoyl-CoA + CoA => acetyl-CoA + heptadecanoyl-CoA | mitochondria | 2.3.1.16, 1.1.1.211 | HADHA and HADHB and ACAA2 | -
MAR03178 | FAD + heptadecanoyl-CoA => (2E)-heptadecenoyl-CoA + FADH2 | mitochondria | 1.3.8.7, 1.3.8.8, 1.3.8.9, 1.3.99.- | ACADVL or ACADL or ACADM or ACAD9 | -
MAR03179 | (2E)-heptadecenoyl-CoA + H2O => 3-hydroxyheptadecanoyl-CoA | mitochondria | 4.2.1.17 | HADHA and EHHADH and ECHS1 | -
MAR03180 | 3-hydroxyheptadecanoyl-CoA + NAD+ => 3-oxoheptadecanoyl-CoA + H+ + NADH | mitochondria | 1.1.1.35, 1.1.1.211 | HSD17B10 and HADHA and HADH | -
MAR03181 | 3-oxoheptadecanoyl-CoA + CoA => acetyl-CoA + pentadecanoyl-CoA | mitochondria | 2.3.1.16, 1.1.1.211 | HADHA and HADHB and ACAA2 | -
MAR03182 | FAD + pentadecanoyl-CoA => (2E)-pentadecenoyl-CoA + FADH2 | mitochondria | 1.3.8.7, 1.3.8.8, 1.3.8.9, 1.3.99.- | ACADVL or ACADL or ACADM or ACAD9 | -
MAR03183 | (2E)-pentadecenoyl-CoA + H2O => 3-hydroxypentadecanoyl-CoA | mitochondria | 4.2.1.17 | HADHA and EHHADH and ECHS1 | -
MAR03184 | 3-hydroxypentadecanoyl-CoA + NAD+ => 3-oxopentadecanoyl-CoA + H+ + NADH | mitochondria | 1.1.1.35, 1.1.1.211 | HSD17B10 and HADHA and HADH | -
MAR03185 | 3-oxopentadecanoyl-CoA + CoA => acetyl-CoA + tridecanoyl-CoA | mitochondria | 2.3.1.16, 1.1.1.211 | HADHA and HADHB and ACAA2 | -
MAR03186 | FAD + tridecanoyl-CoA => (2E)-tridecenoyl-CoA + FADH2 | mitochondria | 1.3.8.7, 1.3.8.8, 1.3.8.9, 1.3.99.- | ACADVL or ACADL or ACADM or ACAD9 | -
MAR03187 | (2E)-tridecenoyl-CoA + H2O => 3-hydroxytridecanoyl-CoA | mitochondria | 4.2.1.17 | HADHA and EHHADH and ECHS1 | -
MAR03188 | 3-hydroxytridecanoyl-CoA + NAD+ => 3-oxotridecanoyl-CoA + H+ + NADH | mitochondria | 1.1.1.35, 1.1.1.211 | HSD17B10 and HADHA and HADH | -
MAR03189 | 3-oxotridecanoyl-CoA + CoA => acetyl-CoA + undecanoyl-CoA | mitochondria | 2.3.1.16, 1.1.1.211 | HADHA and HADHB and ACAA2 | -
MAR03190 | FAD + undecanoyl-CoA => (2E)-undecenoyl-CoA + FADH2 | mitochondria | 1.3.8.7, 1.3.99.- | ACADM or ACAD9 | -
MAR03191 | (2E)-undecenoyl-CoA + H2O => 3-hydroxyundecanoyl-CoA | mitochondria | 4.2.1.17 | HADHA and EHHADH and ECHS1 | -
MAR03192 | 3-hydroxyundecanoyl-CoA + NAD+ => 3-oxoundecanoyl-CoA + H+ + NADH | mitochondria | 1.1.1.35, 1.1.1.211 | HSD17B10 and HADHA and HADH | -
MAR03193 | 3-oxoundecanoyl-CoA + CoA => acetyl-CoA + nonanoyl-CoA | mitochondria | 2.3.1.16, 1.1.1.211 | HADHA and HADHB and ACAA2 | -
MAR03194 | FAD + nonanoyl-CoA => (2E)-nonenoyl-CoA + FADH2 | mitochondria | 1.3.8.7, 1.3.99.- | ACADM or ACAD9 | -
MAR03195 | (2E)-nonenoyl-CoA + H2O => 3-hydroxynonanoyl-CoA | mitochondria | 4.2.1.17 | HADHA and EHHADH and ECHS1 | -
MAR03196 | 3-hydroxynonanoyl-CoA + NAD+ => 3-oxononanoyl-CoA + H+ + NADH | mitochondria | 1.1.1.35, 1.1.1.211 | HSD17B10 and HADHA and HADH | -
MAR03197 | 3-oxononanoyl-CoA + CoA => acetyl-CoA + heptanoyl-CoA | mitochondria | 2.3.1.16, 1.1.1.211 | HADHA and HADHB and ACAA2 | -
MAR03198 | FAD + heptanoyl-CoA => (2E)-heptenoyl-CoA + FADH2 | mitochondria | 1.3.8.7, 1.3.99.- | ACADM or ACAD9 | -
MAR03199 | (2E)-heptenoyl-CoA + H2O => 3-hydroxyheptanoyl-CoA | mitochondria | 4.2.1.17 | HADHA and EHHADH and ECHS1 | -
MAR03200 | 3-hydroxyheptanoyl-CoA + NAD+ => 3-oxoheptanoyl-CoA + H+ + NADH | mitochondria | 1.1.1.35, 1.1.1.211 | HSD17B10 and HADHA and HADH | -
MAR03201 | 3-oxoheptanoyl-CoA + CoA => acetyl-CoA + pentanoyl-CoA | mitochondria | 2.3.1.16, 1.1.1.211 | HADHA and HADHB and ACAA2 | -
MAR03202 | FAD + pentanoyl-CoA => (2E)-pentenoyl-CoA + FADH2 | mitochondria | 1.3.8.5 | ACADSB | -
MAR03203 | (2E)-pentenoyl-CoA + H2O => 3-hydroxypentanoyl-CoA | mitochondria | 4.2.1.17 | HADHA and EHHADH and ECHS1 | -
MAR03204 | 3-hydroxypentanoyl-CoA + NAD+ => 3-oxopentanoyl-CoA + H+ + NADH | mitochondria | 1.1.1.35, 1.1.1.211 | HSD17B10 and HADHA and HADH | -
MAR03205 | 3-oxopentanoyl-CoA + CoA => acetyl-CoA + propanoyl-CoA | mitochondria | 2.3.1.16, 1.1.1.211 | HADHA and HADHB and ACAA2 | -
MAR03396 | (10Z)-heptadecenoyl-CoA + 7 CoA + 6 FAD + 7 H2O + 7 NAD+ => 7 acetyl-CoA + 6 FADH2 + 7 H+ + 7 NADH + propanoyl-CoA | mitochondria | - | - | - Closed in the default model.
MAR03397 | 9-heptadecenoyl-CoA + 7 CoA + 6 FAD + 7 H2O + 7 NAD+ => 7 acetyl-CoA + 6 FADH2 + 7 H+ + 7 NADH + propanoyl-CoA | mitochondria | - | - | - Closed in the default model.

Genes: ACADVL, ACADL, ACADM, ACAD9, HADHA, EHHADH, ECHS1, HSD17B10, HADH, HADHB, ACAA2, ACADSB

Subsystem: Beta oxidation of odd-chain fatty acids (mitochondrial)